Fatty acid elongation in Cutibacterium acnes
Subsystem of 1747.94 (emmamglass/PATHGENN), a genome-scale metabolic model of Cutibacterium acnes. It holds 7 reactions and 2 genes.
The model file names no subsystems; reactions are grouped by the subsystem or pathway that their identifiers have in BiGG, VMH, KEGG or MetaCyc, so a group may be only a fragment of its pathway.
Identifiers like dex:HWD60_13890 are KEGG genes, often of other species, which seem to stand in for this genome's matching genes.

1. Enoyl-Coa Hydratase (C8:0), EC 4.2.1.17, 4.2.1.74
   (S)-Hydroxyoctanoyl-CoA <-> H2O + (2E)-Octenoyl-CoA  (cytosol)
   Genes: dex:HWD60_13890 or pad:TIIST44_02280

2. Enoyl-Coa Hydratase (C6:0), EC 4.2.1.-, 4.2.1.17, 4.2.1.74
   (S)-Hydroxyhexanoyl-CoA <-> H2O + (2E)-Hexenoyl-CoA  (cytosol)
   Genes: dex:HWD60_13890 or pad:TIIST44_02280

3. Enoyl-Coa Hydratase (C14:0), EC 4.2.1.17, 4.2.1.74
   (S)-3-Hydroxytetradecanoyl-CoA <-> H2O + (2E)-Tetradecenoyl-CoA  (cytosol)
   Genes: dex:HWD60_13890 or pad:TIIST44_02280

4. Enoyl-Coa Hydratase (C12:0), EC 4.2.1.17, 4.2.1.74
   (S)-3-Hydroxydodecanoyl-CoA <-> H2O + (2E)-Dodecenoyl-CoA  (cytosol)
   Genes: dex:HWD60_13890 or pad:TIIST44_02280

5. Enoyl-Coa Hydratase (C10:0), EC 4.2.1.17, 4.2.1.74
   (S)-Hydroxydecanoyl-CoA <-> H2O + (2E)-Decenoyl-CoA  (cytosol)
   Genes: dex:HWD60_13890 or pad:TIIST44_02280

6. (3S)-3-Hydroxyacyl-CoA hydro-lyase, EC 4.2.1.-, 4.2.1.134, 4.2.1.17
   (S)-3-Hydroxyacyl-CoA <-> trans-2-Enoyl-CoA + H2O  (cytosol)
   Genes: dex:HWD60_13890

7. Enoyl-Coa Hydratase (C16:0), EC 4.2.1.17, 4.2.1.74
   (S)-3-Hydroxyhexadecanoyl-CoA <-> H2O + (2E)-Hexadecenoyl-CoA  (cytosol)
   Genes: dex:HWD60_13890 or pad:TIIST44_02280